# Styrene degradation - Legionella pneumophila Lens (serogroup 1)
KEGG pathway lpf00643
Organism: Legionella pneumophila Lens (serogroup 1) (Prokaryotes > Bacteria > other Gammaproteobacteria > Legionella)
Derived from the reference map by orthology, which does not show that the pathway is active here.
Class: Metabolism > Xenobiotics biodegradation and metabolism

Reactions:
- Homogentisate => 4-Maleylacetoacetate. Homogentisate + Oxygen <=> 4-Maleylacetoacetate (R02519, EC 1.13.11.5). Catalysed by homogentisate 1,2-dioxygenase: hmgA (lpl1248).
- 4-Maleylacetoacetate <=> 4-Fumarylacetoacetate (R03181, EC 5.2.1.2). Catalysed by maleylacetoacetate isomerase: lpl2206.
- 4-Fumarylacetoacetate => Fumarate + Acetoacetate. Acetoacetate + Fumarate <=> 4-Fumarylacetoacetate + H2O (R01364, EC 3.7.1.2). Catalysed by fumarylacetoacetate (FAA) hydrolase: lpl2205.
- Acrylamide => Acrylic acid. Acrylic acid + Ammonia <=> Acrylamide + H2O (R05551, EC 3.5.1.4). Catalysed by amidase: lpl2764, lpl2277.
- 2-Phenylacetamide => Phenylacetic acid. 2-Phenylacetamide + H2O <=> Phenylacetic acid + Ammonia (R02540, EC 3.5.1.4). Catalysed by amidase: lpl2764, lpl2277.
